Metabolic pathways - Acidithiobacillus thiooxidans (part 6 of 6)
KEGG pathway atx01100
Organism: Acidithiobacillus thiooxidans (Prokaryotes > Bacteria > other Pseudomonadota > Acidithiobacillus)
The steps and any description are KEGG's general ones. This genome's genes are matched to them by orthology.

Further reactions:
  UDP-N-acetylmuramoyl-L-alanyl-D-glutamyl-6-carboxy-L-lysyl-D-alanyl-D-alanine <=> Undecaprenyl-diphospho-N-acetylmuramoyl-L-alanyl-D-glutamyl-meso-2,6-diaminopimeloyl-D-alanyl-D-alanine. UDP-N-acetylmuramoyl-L-alanyl-D-glutamyl-6-carboxy-L-lysyl-D-alanyl-D-alanine + di-trans,poly-cis-Undecaprenyl phosphate <=> UMP + Undecaprenyl-diphospho-N-acetylmuramoyl-L-alanyl-D-glutamyl-meso-2,6-diaminopimeloyl-D-alanyl-D-alanine (R05630, EC 2.7.8.13). Catalysed by phospho-N-acetylmuramoyl-pentapeptide-transferase: mraY (GCD22_00301).
  Undecaprenyl-diphospho-N-acetylmuramoyl-L-alanyl-D-glutamyl-meso-2,6-diaminopimeloyl-D-alanyl-D-alanine <=> Undecaprenyl-diphospho-N-acetylmuramoyl-(N-acetylglucosamine)-L-alanyl-D-glutamyl-meso-2,6-diaminopimeloyl-D-alanyl-D-alanine. Undecaprenyl-diphospho-N-acetylmuramoyl-L-alanyl-D-glutamyl-meso-2,6-diaminopimeloyl-D-alanyl-D-alanine + UDP-N-acetyl-alpha-D-glucosamine <=> Undecaprenyl-diphospho-N-acetylmuramoyl-(N-acetylglucosamine)-L-alanyl-D-glutamyl-meso-2,6-diaminopimeloyl-D-alanyl-D-alanine + UDP (R05032, EC 2.4.1.227). Catalysed by UDP-N-acetylglucosamine--N-acetylmuramyl-(pentapeptide) pyrophosphoryl-undecaprenol N-acetylglucosamine transferase: murG (GCD22_00298).
  Sucrose <=> D-Glucose + D-Fructose. Sucrose + H2O <=> D-Fructose + D-Glucose (R00801, EC 3.2.1.26). Catalysed by beta-fructofuranosidase: invb (GCD22_01374).
  O-Succinyl-L-homoserine <=> L-Homocysteine. O-Succinyl-L-homoserine + Hydrogen sulfide <=> L-Homocysteine + Succinate (R01288, EC 2.5.1.-). Catalysed by O-succinylhomoserine sulfhydrylase: metZ (GCD22_02871).
  Nicotinate D-ribonucleotide <=> Nicotinate D-ribonucleoside. Nicotinate D-ribonucleotide + H2O <=> Nicotinate D-ribonucleoside + Orthophosphate (R03346, EC 3.1.3.5). Catalysed by 5'-nucleotidase: GCD22_01611; 5'/3'-nucleotidase: surE.
  NAD+ <=> NADP+. ATP + NAD+ <=> ADP + NADP+ (R00104, EC 2.7.1.23). Catalysed by NAD+ kinase: nadK (GCD22_00544).
  dGDP <=> dGTP. dGTP + Pyruvate <=> dGDP + Phosphoenolpyruvate (R01858, EC 2.7.1.40). Catalysed by pyruvate kinase: pki, pykA.
  dGDP <=> dGMP. ATP + dGMP <=> ADP + dGDP (R02090, EC 2.7.4.8). Catalysed by guanylate kinase: gmk.
  dCDP <=> dCMP. ATP + dCMP <=> ADP + dCDP (R01665, EC 2.7.4.25). Catalysed by CMP/dCMP kinase: cmk.
  L-Alanine <=> D-Alanine (R00401, EC 5.1.1.1). Catalysed by alanine racemase: alr (GCD22_03399).
  Indole <=> L-Tryptophan. L-Serine + Indole <=> L-Tryptophan + H2O (R00674, EC 4.2.1.20). Catalysed by tryptophan synthase alpha chain: trpA; tryptophan synthase beta chain: trpB.
  Pyridoxal phosphate <=> Pyridoxamine phosphate. Pyridoxamine phosphate + H2O + Oxygen <=> Pyridoxal phosphate + Ammonia + Hydrogen peroxide (R00277, EC 1.4.3.5). Catalysed by pyridoxamine 5'-phosphate oxidase: pdxH.
  Thymidine <=> dTMP. dTMP + H2O <=> Thymidine + Orthophosphate (R01569, EC 3.1.3.5). Catalysed by 5'-nucleotidase: GCD22_01611; 5'/3'-nucleotidase: surE.
  7,8-Diaminononanoate <=> 8-Amino-7-(carboxyamino)nonanoate. 7,8-Diaminononanoate + CO2 <=> 8-Amino-7-(carboxyamino)nonanoate (R12933, EC 6.3.3.3). Catalysed by dethiobiotin synthetase: bioD.
  Biotin <=> Biotinyl-5'-AMP. ATP + Biotin <=> Diphosphate + Biotinyl-5'-AMP (R01074, EC 6.3.4.15). Catalysed by BirA family transcriptional regulator, biotin operon repressor / biotin---[acetyl-CoA-carboxylase] ligase: birA (GCD22_00546).
  Biotinyl-5'-AMP <=> Holo-[carboxylase]. Biotinyl-5'-AMP + Apo-[carboxylase] <=> AMP + Holo-[carboxylase] (R05145, EC 6.3.4.15). Catalysed by BirA family transcriptional regulator, biotin operon repressor / biotin---[acetyl-CoA-carboxylase] ligase: birA.
  Starch <=> alpha-D-Glucose. Starch + H2O <=> D-Glucose + Starch (R01790, EC 3.2.1.3). Catalysed by glucoamylase: cga.
  Maltose <=> D-Glucose. Amylose + n D-Glucose <=> n Maltose (R05196, EC 2.4.1.25). Catalysed by 4-alpha-glucanotransferase: jgt.
  S-Adenosyl-L-homocysteine <=> S-Inosyl-L-homocysteine. S-Adenosyl-L-homocysteine + H2O <=> S-Inosyl-L-homocysteine + Ammonia (R00193, EC 3.5.4.28). Catalysed by 5-methylthioadenosine/S-adenosylhomocysteine deaminase: mtaD.
  7,8-Dihydrobiopterin <=> Biopterin. 7,8-Dihydrobiopterin + NADP+ <=> Biopterin + NADPH + H+ (R12644, EC 1.5.1.33). Catalysed by pteridine reductase: GCD22_03579.
  Tetrahydrobiopterin <=> Biopterin. Tetrahydrobiopterin + 2 NADP+ <=> Biopterin + 2 NADPH + 2 H+ (R01812, EC 1.5.1.33). Catalysed by pteridine reductase: GCD22_03579.
  Tetrahydrobiopterin <=> 7,8-Dihydrobiopterin. Tetrahydrobiopterin + NADP+ <=> 7,8-Dihydrobiopterin + NADPH + H+ (R11765, EC 1.5.1.33). Catalysed by pteridine reductase: GCD22_03579.
  O-Acetyl-L-serine <=> S-Sulfo-L-cysteine. O-Acetyl-L-serine + Thiosulfate <=> S-Sulfo-L-cysteine + Acetate (R03132, EC 2.5.1.144). Catalysed by S-sulfo-L-cysteine synthase (O-acetyl-L-serine-dependent): cysM (GCD22_03412).
  S-(Hydroxymethyl)glutathione <=> S-Formylglutathione. S-(Hydroxymethyl)glutathione + NAD+ <=> S-Formylglutathione + NADH + H+ (R06983, EC 1.1.1.284). Catalysed by S-(hydroxymethyl)glutathione dehydrogenase / alcohol dehydrogenase: adhI.
  S-Formylglutathione <=> Formate. S-Formylglutathione + H2O <=> Formate + Glutathione (R00527, EC 3.1.2.12). Catalysed by S-formylglutathione hydrolase: esd (GCD22_03729).
  Molybdoenzyme molybdenum cofactor <=> Guanylyl molybdenum cofactor. Molybdoenzyme molybdenum cofactor + GTP <=> Guanylyl molybdenum cofactor + Diphosphate (R11581, EC 2.7.7.77). Catalysed by molybdenum cofactor guanylyltransferase: mobA (GCD22_02884).
  Propanoate <=> Propanoyl-CoA. ATP + Propanoate + CoA <=> AMP + Diphosphate + Propanoyl-CoA (R00925, EC 6.2.1.1). Catalysed by acetyl-CoA synthetase: acsA.
  Propanoate <=> Propanoyl phosphate. ATP + Propanoate <=> ADP + Propanoyl phosphate (R01353, EC 2.7.2.1). Catalysed by acetate kinase: ackA.
  D-Tagatose 6-phosphate <=> D-Tagatose 1,6-bisphosphate. D-Tagatose 6-phosphate + ATP <=> D-Tagatose 1,6-bisphosphate + ADP (R03236, EC 2.7.1.11). Catalysed by 6-phosphofructokinase 2: fruK.
  D-Tagatose 6-phosphate <=> D-Tagatose 1,6-bisphosphate. CTP + D-Tagatose 6-phosphate <=> CDP + D-Tagatose 1,6-bisphosphate (R03237, EC 2.7.1.11). Catalysed by 6-phosphofructokinase 2: fruK.
  D-Tagatose 6-phosphate <=> D-Tagatose 1,6-bisphosphate. UTP + D-Tagatose 6-phosphate <=> UDP + D-Tagatose 1,6-bisphosphate (R03238, EC 2.7.1.11). Catalysed by 6-phosphofructokinase 2: fruK.
  D-Tagatose 6-phosphate <=> D-Tagatose 1,6-bisphosphate. ITP + D-Tagatose 6-phosphate <=> IDP + D-Tagatose 1,6-bisphosphate (R03239, EC 2.7.1.11). Catalysed by 6-phosphofructokinase 2: fruK.
  myo-Inositol 4-phosphate <=> myo-Inositol. myo-Inositol 4-phosphate + H2O <=> myo-Inositol + Orthophosphate (R01186, EC 3.1.3.25). Catalysed by myo-inositol-1(or 4)-monophosphatase: suhB.
  Glycerone <=> Glycerone phosphate. Phosphoenolpyruvate + Glycerone <=> Pyruvate + Glycerone phosphate (R01012, EC 2.7.1.121). Catalysed by phosphoenolpyruvate---glycerone phosphotransferase subunit DhaK: dhaK (GCD22_03777); phosphoenolpyruvate---glycerone phosphotransferase subunit DhaL: dhaL (GCD22_03778).
  N-Carbamoylputrescine <=> Putrescine. N-Carbamoylputrescine + H2O <=> Putrescine + CO2 + Ammonia (R01152, EC 3.5.1.53). Catalysed by N-carbamoylputrescine amidase: cPA (GCD22_03115).
  3,4-Dihydroxymandelaldehyde <=> 3,4-Dihydroxyphenylethyleneglycol. 3,4-Dihydroxyphenylethyleneglycol + NAD+ <=> 3,4-Dihydroxymandelaldehyde + NADH + H+ (R04880, EC 1.1.1.1). Catalysed by S-(hydroxymethyl)glutathione dehydrogenase / alcohol dehydrogenase: adhI.
  L-Glutamate 5-semialdehyde <=> L-Glutamate. L-Glutamate 5-semialdehyde + NAD+ + H2O <=> L-Glutamate + NADH + H+ (R00245, EC 1.2.1.88). Catalysed by RHH-type transcriptional regulator, proline utilization regulon repressor / proline dehydrogenase / delta 1-pyrroline-5-carboxylate dehydrogenase: putA.
  Raffinose <=> Melibiose. Raffinose + H2O <=> Melibiose + D-Fructose (R02410, EC 3.2.1.26). Catalysed by beta-fructofuranosidase: invb.
  Stachyose <=> D-Gal alpha 1->6D-Gal alpha 1->6D-Glucose. Stachyose + H2O <=> D-Gal alpha 1->6D-Gal alpha 1->6D-Glucose + D-Fructose (R03635, EC 3.2.1.26). Catalysed by beta-fructofuranosidase: invb.
  sn-Glycerol 3-phosphate <=> Glycerone phosphate. sn-Glycerol 3-phosphate + NAD+ <=> Glycerone phosphate + NADH + H+ (R00842, EC 1.1.1.94). Catalysed by glycerol-3-phosphate dehydrogenase (NAD(P)+): gpsA (GCD22_00862).
  sn-Glycerol 3-phosphate <=> Glycerone phosphate. sn-Glycerol 3-phosphate + NADP+ <=> Glycerone phosphate + NADPH + H+ (R00844, EC 1.1.1.94). Catalysed by glycerol-3-phosphate dehydrogenase (NAD(P)+): gpsA.
  sn-Glycerol 3-phosphate <=> Glycerol. ATP + Glycerol <=> ADP + sn-Glycerol 3-phosphate (R00847, EC 2.7.1.30). Catalysed by glycerol kinase: glpK (GCD22_03775).
  sn-Glycerol 3-phosphate <=> Glycerone phosphate. sn-Glycerol 3-phosphate + FAD <=> Glycerone phosphate + FADH2 (R00848, EC 1.1.5.3). Catalysed by glycerol-3-phosphate dehydrogenase: glpD (GCD22_03774).
  sn-Glycerol 3-phosphate <=> 1-Acyl-sn-glycerol 3-phosphate. Acyl phosphate + sn-Glycerol 3-phosphate <=> 1-Acyl-sn-glycerol 3-phosphate + Orthophosphate (R12241, EC 2.3.1.275). Catalysed by acyl phosphate:glycerol-3-phosphate acyltransferase: plsY (GCD22_03583).
  1,2-Diacyl-sn-glycerol <=> Phosphatidate. ATP + 1,2-Diacyl-sn-glycerol <=> ADP + Phosphatidate (R02240, EC 2.7.1.107). Catalysed by diacylglycerol kinase (ATP): dgkA (GCD22_00442).
  [Glycine cleavage system H]-N6-octanoyl-L-lysine <=> Dihydrolipoylprotein (R12691). Catalysed by lipoyl synthase: GCD22_03141; lipoyl synthase: GCD22_03138.
  3-(Methylthio)propanoate <=> 1,2-Dihydroxy-5-(methylthio)pent-1-en-3-one. 1,2-Dihydroxy-5-(methylthio)pent-1-en-3-one + Oxygen <=> 3-(Methylthio)propanoate + Formate + CO (R07363, EC 1.13.11.53). Catalysed by 1,2-dihydroxy-3-keto-5-methylthiopentene dioxygenase: mtnD.
  CDP-diacylglycerol <=> Phosphatidylglycerophosphate. CDP-diacylglycerol + sn-Glycerol 3-phosphate <=> CMP + Phosphatidylglycerophosphate (R01801, EC 2.7.8.5). Catalysed by CDP-diacylglycerol---glycerol-3-phosphate 3-phosphatidyltransferase: pgsA (GCD22_02938).
  Phosphatidylglycerophosphate <=> Phosphatidylglycerol. Phosphatidylglycerophosphate + H2O <=> Phosphatidylglycerol + Orthophosphate (R02029, EC 3.1.3.27). Catalysed by phosphatidylglycerophosphatase A: pgpA (GCD22_01271).
  Cardiolipin <=> Phosphatidylglycerol. 2 Phosphatidylglycerol <=> Cardiolipin + Glycerol (R07390, EC 2.7.8.-). Catalysed by cardiolipin synthase A/B: cls (GCD22_00364), clsA (GCD22_01075).
  D-Glucose 6-phosphate <=> D-Glucose. ATP + D-Glucose <=> ADP + D-Glucose 6-phosphate (R00299, EC 2.7.1.2). Catalysed by glucokinase: glcK.
  D-Glucose 6-phosphate <=> D-Fructose 6-phosphate (R00771, EC 5.3.1.9). Catalysed by glucose-6-phosphate isomerase: pgi.
  Cys-Gly <=> Glycine + L-Cysteine. Cys-Gly + H2O <=> L-Cysteine + Glycine (R00899, EC 3.4.11.1, 3.4.11.2). Catalysed by leucyl aminopeptidase: pepA (GCD22_02224); aminopeptidase N: mpa1 (GCD22_00980).
  Glutathione <=> R-S-Glutathione. RX + Glutathione <=> Halide + R-S-Glutathione (R03522, EC 2.5.1.18). Catalysed by glutathione S-transferase: yibF (GCD22_00249), gsto1 (GCD22_00378).
  R-S-Cysteinylglycine <=> S-Substituted L-cysteine. R-S-Cysteinylglycine + H2O <=> S-Substituted L-cysteine + Glycine (R04951, EC 3.4.11.1, 3.4.11.2). Catalysed by leucyl aminopeptidase: pepA; aminopeptidase N: mpa1.
  Glutathione disulfide <=> Glutathione. 2 Glutathione + NADP+ <=> Glutathione disulfide + NADPH + H+ (R00115, EC 1.8.1.7). Catalysed by glutathione reductase (NADPH): garB (GCD22_00449).
  Glutathione disulfide <=> Glutathione. 2 Glutathione + ROOH <=> Glutathione disulfide + H2O + ROH (R12578, EC 1.11.1.27). Catalysed by glutathione-dependent peroxiredoxin: pgdx (GCD22_00450).
  ITP <=> IMP. ITP + H2O <=> IMP + Diphosphate (R00720, EC 3.6.1.66). Catalysed by XTP/dITP diphosphohydrolase: rdgB.
  ITP <=> IDP. ATP + IDP <=> ADP + ITP (R00722, EC 2.7.4.6). Catalysed by nucleoside-diphosphate kinase: ndk.
  Ethanol <=> Acetaldehyde. Ethanol + NADP+ <=> Acetaldehyde + NADPH + H+ (R00746, EC 1.1.1.2). Catalysed by alcohol dehydrogenase (NADP+): yahK (GCD22_02946).
  Ethanol <=> Acetaldehyde. Ethanol + NAD+ <=> Acetaldehyde + NADH + H+ (R00754, EC 1.1.1.1). Catalysed by S-(hydroxymethyl)glutathione dehydrogenase / alcohol dehydrogenase: adhI.
  Sucrose 6'-phosphate <=> UDP-glucose. UDP-glucose + D-Fructose 6-phosphate <=> UDP + Sucrose 6'-phosphate (R00766, EC 2.4.1.14). Catalysed by sucrose-phosphate synthase: sps1 (GCD22_01375).
  D-Ribose <=> D-Ribose 5-phosphate. ATP + D-Ribose <=> ADP + D-Ribose 5-phosphate (R01051, EC 2.7.1.15). Catalysed by ribokinase: rbsK (GCD22_03770).
  Acyl-[acyl-carrier protein] <=> trans-2,3-Dehydroacyl-[acyl-carrier protein]. Acyl-[acyl-carrier protein] + NADP+ <=> trans-2,3-Dehydroacyl-[acyl-carrier protein] + NADPH + H+ (R01404, EC 1.3.1.10). Catalysed by enoyl-[acyl-carrier protein] reductase I: fabI.
  Deoxycytidine <=> dCMP. dCMP + H2O <=> Deoxycytidine + Orthophosphate (R01664, EC 3.1.3.5). Catalysed by 5'-nucleotidase: GCD22_01611; 5'/3'-nucleotidase: surE.
  Pyridoxal <=> Pyridoxamine. Pyridoxamine + H2O + Oxygen <=> Pyridoxal + Ammonia + Hydrogen peroxide (R01710, EC 1.4.3.5). Catalysed by pyridoxamine 5'-phosphate oxidase: pdxH.
  Pyridoxal <=> Pyridoxine. Pyridoxine + Oxygen <=> Pyridoxal + Hydrogen peroxide (R01711, EC 1.4.3.5). Catalysed by pyridoxamine 5'-phosphate oxidase: pdxH.
  (R)-S-Lactoylglutathione <=> (R)-Lactate. (R)-S-Lactoylglutathione + H2O <=> Glutathione + (R)-Lactate (R01736, EC 3.1.2.6). Catalysed by hydroxyacylglutathione hydrolase: yrkH (GCD22_00076), gloB (GCD22_00484), yrkH (GCD22_01430), yrkH (GCD22_01717).
  O-Acetyl-L-homoserine <=> L-Homoserine. Acetyl-CoA + L-Homoserine <=> CoA + O-Acetyl-L-homoserine (R01776, EC 2.3.1.31). Catalysed by homoserine O-acetyltransferase/O-succinyltransferase: metXS.
  Nicotinamide-beta-riboside <=> Nicotinamide D-ribonucleotide. Nicotinamide D-ribonucleotide + H2O <=> Nicotinamide-beta-riboside + Orthophosphate (R02323, EC 3.1.3.5). Catalysed by 5'-nucleotidase: GCD22_01611; 5'/3'-nucleotidase: surE.
  Nicotinamide D-ribonucleotide <=> NAD+. ATP + Nicotinamide D-ribonucleotide <=> Diphosphate + NAD+ (R00137, EC 2.7.7.18). Catalysed by nicotinate-nucleotide adenylyltransferase: nadD.
  Deoxyuridine <=> dUMP. dUMP + H2O <=> Deoxyuridine + Orthophosphate (R02102, EC 3.1.3.5). Catalysed by 5'-nucleotidase: GCD22_01611; 5'/3'-nucleotidase: surE.
  (R)-S-Lactoylglutathione <=> Methylglyoxal. (R)-S-Lactoylglutathione <=> Glutathione + Methylglyoxal (R02530, EC 4.4.1.5). Catalysed by lactoylglutathione lyase: gloA (GCD22_00488).
  beta-D-Fructose 6-phosphate <=> alpha-D-Glucose 6-phosphate. alpha-D-Glucose 6-phosphate <=> beta-D-Fructose 6-phosphate (R02740, EC 5.3.1.9). Catalysed by glucose-6-phosphate isomerase: pgi.
  2-Deoxy-D-ribose 5-phosphate <=> Deoxyribose. 2-Deoxy-D-ribose 5-phosphate + ADP <=> Deoxyribose + ATP (R02750, EC 2.7.1.15). Catalysed by ribokinase: rbsK.
  3-Oxoacyl-[acyl-carrier protein] <=> (3R)-3-Hydroxyacyl-[acyl-carrier protein]. (3R)-3-Hydroxyacyl-[acyl-carrier protein] + NADP+ <=> 3-Oxoacyl-[acyl-carrier protein] + NADPH + H+ (R02767, EC 1.1.1.100). Catalysed by 3-oxoacyl-[acyl-carrier protein] reductase: fabG.
  (3R)-3-Hydroxyacyl-[acyl-carrier protein] <=> trans-2,3-Dehydroacyl-[acyl-carrier protein]. (3R)-3-Hydroxyacyl-[acyl-carrier protein] <=> trans-2,3-Dehydroacyl-[acyl-carrier protein] + H2O (R10208, EC 4.2.1.59). Catalysed by 3-hydroxyacyl-[acyl-carrier-protein] dehydratase: fabZ.
  UDP-N-acetylmuramoyl-L-alanine <=> UDP-N-acetylmuramoyl-L-alanyl-D-glutamate. ATP + UDP-N-acetylmuramoyl-L-alanine + D-Glutamate <=> ADP + Orthophosphate + UDP-N-acetylmuramoyl-L-alanyl-D-glutamate (R02783, EC 6.3.2.9). Catalysed by UDP-N-acetylmuramoylalanine--D-glutamate ligase: murD (GCD22_00300).
  UDP-N-acetylmuramoyl-L-alanyl-gamma-D-glutamyl-L-lysine <=> UDPMurNAc(oyl-L-Ala-D-gamma-Glu-L-Lys-D-Ala-D-Ala). ATP + UDP-N-acetylmuramoyl-L-alanyl-gamma-D-glutamyl-L-lysine + D-Alanyl-D-alanine <=> ADP + Orthophosphate + UDPMurNAc(oyl-L-Ala-D-gamma-Glu-L-Lys-D-Ala-D-Ala) (R04573, EC 6.3.2.10). Catalysed by UDP-N-acetylmuramoyl-tripeptide--D-alanyl-D-alanine ligase: murF.
  UDPMurNAc(oyl-L-Ala-D-gamma-Glu-L-Lys-D-Ala-D-Ala) <=> MurAc(oyl-L-Ala-D-gamma-Glu-L-Lys-D-Ala-D-Ala)-diphospho-undecaprenol. UDPMurNAc(oyl-L-Ala-D-gamma-Glu-L-Lys-D-Ala-D-Ala) + di-trans,poly-cis-Undecaprenyl phosphate <=> UMP + MurAc(oyl-L-Ala-D-gamma-Glu-L-Lys-D-Ala-D-Ala)-diphospho-undecaprenol (R05629, EC 2.7.8.13). Catalysed by phospho-N-acetylmuramoyl-pentapeptide-transferase: mraY.
  MurAc(oyl-L-Ala-D-gamma-Glu-L-Lys-D-Ala-D-Ala)-diphospho-undecaprenol <=> Undecaprenyl-diphospho-N-acetylmuramoyl-(N-acetylglucosamine)-L-alanyl-gamma-D-glutamyl-L-lysyl-D-alanyl-D-alanine. MurAc(oyl-L-Ala-D-gamma-Glu-L-Lys-D-Ala-D-Ala)-diphospho-undecaprenol + UDP-N-acetyl-alpha-D-glucosamine <=> Undecaprenyl-diphospho-N-acetylmuramoyl-(N-acetylglucosamine)-L-alanyl-gamma-D-glutamyl-L-lysyl-D-alanyl-D-alanine + UDP (R05662, EC 2.4.1.227). Catalysed by UDP-N-acetylglucosamine--N-acetylmuramyl-(pentapeptide) pyrophosphoryl-undecaprenol N-acetylglucosamine transferase: murG.
  XTP <=> Xanthosine 5'-phosphate. XTP + H2O <=> Xanthosine 5'-phosphate + Diphosphate (R02720, EC 3.6.1.66). Catalysed by XTP/dITP diphosphohydrolase: rdgB.
  Pantetheine <=> Pantetheine 4'-phosphate. ATP + Pantetheine <=> ADP + Pantetheine 4'-phosphate (R02971, EC 2.7.1.33). Catalysed by type III pantothenate kinase: coaX.
  UDP-N-acetylmuramoyl-L-alanine <=> UDP-N-acetylmuramate. ATP + UDP-N-acetylmuramate + L-Alanine <=> ADP + Orthophosphate + UDP-N-acetylmuramoyl-L-alanine (R03193, EC 6.3.2.8). Catalysed by UDP-N-acetylmuramate--alanine ligase: murC (GCD22_00297).
  3'-AMP <=> Adenosine. 3'-AMP + H2O <=> Adenosine + Orthophosphate (R01562, EC 3.1.3.6). Catalysed by 5'/3'-nucleotidase: surE.
  3'-UMP <=> Uridine. 3'-UMP + H2O <=> Uridine + Orthophosphate (R01877, EC 3.1.3.6). Catalysed by 5'/3'-nucleotidase: surE.
  Carbamate <=> Carbamoyl phosphate. ATP + Carbamate <=> ADP + Carbamoyl phosphate (R01395, EC 6.3.5.5). Catalysed by carbamoyl-phosphate synthase large subunit: carB; carbamoyl-phosphate synthase small subunit: carA.
  Glutaminyl-tRNA <=> L-Glutamyl-tRNA(Gln). Glutaminyl-tRNA + L-Glutamate + Orthophosphate + ADP <=> L-Glutamyl-tRNA(Gln) + L-Glutamine + ATP + H2O (R03905, EC 6.3.5.7). Catalysed by aspartyl-tRNA(Asn)/glutamyl-tRNA(Gln) amidotransferase subunit A: gatA (GCD22_00881); aspartyl-tRNA(Asn)/glutamyl-tRNA(Gln) amidotransferase subunit B: gatB (GCD22_00882); aspartyl-tRNA(Asn)/glutamyl-tRNA(Gln) amidotransferase subunit C: gatC (GCD22_00880).
  L-Glutamyl-tRNA(Gln) <=> L-Glutamate. ATP + L-Glutamate + tRNA(Gln) <=> AMP + Diphosphate + L-Glutamyl-tRNA(Gln) (R03651, EC 6.1.1.24). Catalysed by nondiscriminating glutamyl-tRNA synthetase: gltX2.
  3'-CMP <=> Cytidine. 3'-CMP + H2O <=> Cytidine + Orthophosphate (R02370, EC 3.1.3.6). Catalysed by 5'/3'-nucleotidase: surE.
  O-1-Alk-1-enyl-2-acyl-sn-glycero-3-phosphoethanolamine <=> 1-Alkenyl-2-acylglycerol. O-1-Alk-1-enyl-2-acyl-sn-glycero-3-phosphoethanolamine + H2O <=> 1-Alkenyl-2-acylglycerol + Ethanolamine phosphate (R07381, EC 3.1.4.3). Catalysed by phospholipase C: plcN.
  L-Selenocystathionine <=> Selenohomocysteine. L-Selenocystathionine + H2O <=> Selenohomocysteine + Ammonia + Pyruvate (R04941, EC 4.4.1.13). Catalysed by cysteine-S-conjugate beta-lyase: patB.
  Selenohomocysteine <=> L-Selenomethionine. Selenohomocysteine + 5-Methyltetrahydropteroyltri-L-glutamate <=> L-Selenomethionine + Tetrahydropteroyltri-L-glutamate (R09365, EC 2.1.1.14). Catalysed by 5-methyltetrahydropteroyltriglutamate--homocysteine methyltransferase: metE.
  L-Selenomethionine <=> Selenomethionyl-tRNA(Met). ATP + L-Selenomethionine + tRNA(Met) <=> AMP + Diphosphate + Selenomethionyl-tRNA(Met) (R04773, EC 6.1.1.10). Catalysed by methionyl-tRNA synthetase: metG (GCD22_03307).
  Guanosine 3'-phosphate <=> Guanosine. Guanosine 3'-phosphate + H2O <=> Guanosine + Orthophosphate (R02148, EC 3.1.3.6). Catalysed by 5'/3'-nucleotidase: surE.
  trans-3-Chloroallyl aldehyde <=> trans-3-Chloro-2-propene-1-ol. trans-3-Chloro-2-propene-1-ol + NAD+ <=> trans-3-Chloroallyl aldehyde + NADH + H+ (R05233, EC 1.1.1.1). Catalysed by S-(hydroxymethyl)glutathione dehydrogenase / alcohol dehydrogenase: adhI.
  cis-3-Chloroallyl aldehyde <=> cis-3-Chloro-2-propene-1-ol. cis-3-Chloro-2-propene-1-ol + NAD+ <=> cis-3-Chloroallyl aldehyde + NADH + H+ (R05234, EC 1.1.1.1). Catalysed by S-(hydroxymethyl)glutathione dehydrogenase / alcohol dehydrogenase: adhI.
  (R)-Lipoate <=> Lipoyl-AMP. ATP + (R)-Lipoate <=> Diphosphate + Lipoyl-AMP (R07770, EC 6.3.1.20). Catalysed by lipoate---protein ligase: lipM.
  (S)-2-Aminobutanoate <=> 2-Oxobutanoate. (S)-2-Aminobutanoate + 2-Oxoglutarate <=> 2-Oxobutanoate + L-Glutamate (R10991, EC 2.6.1.42). Catalysed by branched-chain amino acid aminotransferase: ilvE.
  (S)-2-Aminobutanoate <=> gamma-L-Glutamyl-L-2-aminobutyrate. ATP + L-Glutamate + (S)-2-Aminobutanoate <=> ADP + Orthophosphate + gamma-L-Glutamyl-L-2-aminobutyrate (R10993, EC 6.3.2.2). Catalysed by glutamate---cysteine ligase: GCD22_00170.
  gamma-L-Glutamyl-L-2-aminobutyrate <=> Ophthalmate. ATP + gamma-L-Glutamyl-L-2-aminobutyrate + Glycine <=> ADP + Orthophosphate + Ophthalmate (R10994, EC 6.3.2.3). Catalysed by glutathione synthase: gshB.
  (R)-Lipoate <=> Enzyme N6-(lipoyl)lysine. ATP + (R)-Lipoate + [Lipoyl-carrier protein]-L-lysine <=> Protein N6-(lipoyl)lysine + AMP + Diphosphate (R11143, EC 6.3.1.20). Catalysed by lipoate---protein ligase: lipM.
  H. pylori KDO2-lipid IVA <=> Stearoyl-KDO2-lipid IVA. Octadecanoyl-[acyl-carrier protein] + H. pylori KDO2-lipid IVA <=> Stearoyl-KDO2-lipid IVA + Acyl-carrier protein (R12193, EC 2.3.1.-). Catalysed by Kdo2-lipid IVA lauroyltransferase/acyltransferase: lpxL.
  Acyl-[acyl-carrier protein] <=> Acyl phosphate. Acyl-[acyl-carrier protein] + Orthophosphate <=> Acyl phosphate + Acyl-carrier protein (R12240, EC 2.3.1.274). Catalysed by phosphate acyltransferase: plsX (GCD22_01059).
  (R)-Lipoate <=> Lipoylprotein. ATP + (R)-Lipoate + Glycine cleavage system H <=> Lipoylprotein + AMP + Diphosphate (R12433, EC 6.3.1.20). Catalysed by lipoate---protein ligase: lipM.
  Dihydrolipoate <=> Dihydrolipoyl-AMP. ATP + Dihydrolipoate <=> Dihydrolipoyl-AMP + Diphosphate (R12434). Catalysed by lipoate---protein ligase: lipM.
  Acyl-[acyl-carrier protein] + Malonyl-[acyl-carrier protein] <=> 3-Oxoacyl-[acyl-carrier protein] + CO2 + Acyl-carrier protein (R02768, EC 2.3.1.179, 2.3.1.41). Catalysed by 3-oxoacyl-[acyl-carrier-protein] synthase I: fabF; 3-oxoacyl-[acyl-carrier-protein] synthase II: fabF.

Other genes on the map:
  atpB (GCD22_00046): ATP synthase F0F1 subunit A [K02108]
  atpF (GCD22_00048): ATP synthase F0 subunit B [K02109]
  atpE (GCD22_00047): ATP synthase subunit C [K02110]
  atpA (GCD22_00050): ATP synthase subunit alpha [K02111; EC 7.1.2.2, 7.2.2.1]
  atpD (GCD22_00052): ATP synthase subunit beta [K02112; EC 7.1.2.2, 7.2.2.1]
  atpH (GCD22_00049): ATP synthase subunit delta [K02113]
  atpC (GCD22_00053): F0F1 ATP synthase subunit epsilon [K02114]
  atpC (GCD22_02084): ATP synthase F1 subunit epsilon [K02114]
  atpG (GCD22_00051): F0F1 ATP synthase subunit gamma [K02115]
  cyoC (GCD22_00801): cytochrome o ubiquinol oxidase [K02299]
  cyoC (GCD22_00889): cytochrome o ubiquinol oxidase [K02299]
  GCD22_00802: cytochrome O ubiquinol oxidase [K02300]
  GCD22_00890: hypothetical protein [K02300]
  rfaC (GCD22_00323): lipopolysaccharide heptosyltransferase I [K02841; EC 2.4.99.23]
  rfaF (GCD22_03572): lipopolysaccharide heptosyltransferase II [K02843; EC 2.4.99.24]
  GCD22_00321: polymerase [K02847; EC 2.4.99.26]
  GCD22_02954: hypothetical protein [K02847; EC 2.4.99.26]
  ftsI (GCD22_00304): cell division protein FtsI [K03587; EC 3.4.16.4]
  ftsI (GCD22_01360): cell division protein FtsI [K03587; EC 3.4.16.4]
  ftsI (GCD22_03470): cell division protein FtsI [K03587; EC 3.4.16.4]
  ftsI (GCD22_03500): cell division protein FtsI [K03587; EC 3.4.16.4]
  mrcA (GCD22_02299): penicillin-binding protein [K05366; EC 2.4.99.28, 3.4.16.4]
  mrcA (GCD22_03519): penicillin-binding protein [K05366; EC 2.4.99.28, 3.4.16.4]
  pbpC (GCD22_00708): penicillin-binding protein 1C [K05367; EC 2.4.99.28]
  mrdA (GCD22_00830): penicillin-binding protein 2 [K05515; EC 3.4.16.4]
  mrdA (GCD22_03506): penicillin-binding protein 2 [K05515; EC 3.4.16.4]
  GCD22_02316: quinol oxidase [K05908; EC 1.8.5.2]
  dacA (GCD22_00961): peptidase M15 [K07258; EC 3.4.16.4]
  dacA (GCD22_03173): peptidase M15 [K07258; EC 3.4.16.4]
  dacC (GCD22_03509): peptidase M15 [K07258; EC 3.4.16.4]
  dacA (GCD22_03520): peptidase M15 [K07258; EC 3.4.16.4]
  GCD22_01409: hypothetical protein [K07259; EC 3.4.16.4, 3.4.21.-]

Modules complete in this genome:
  Valine/isoleucine biosynthesis, pyruvate => valine / 2-oxobutanoate => isoleucine (M00019)
  Shikimate pathway, phosphoenolpyruvate + erythrose-4P => chorismate (M00022)
  Tryptophan biosynthesis, chorismate => tryptophan (M00023)
  Histidine biosynthesis, PRPP => histidine (M00026)
  Ornithine biosynthesis, glutamate => ornithine (M00028)
  De novo purine biosynthesis, PRPP + glutamine => IMP (M00048)
  Adenine ribonucleotide biosynthesis, IMP => ADP,ATP (M00049)
  Guanine ribonucleotide biosynthesis, IMP => GDP,GTP (M00050)
  Pyrimidine ribonucleotide biosynthesis, UMP => UDP/UTP,CDP/CTP (M00052)
  Deoxyribonucleotide biosynthesis, ADP/GDP/CDP/UDP => dATP/dGTP/dCTP/dUTP (M00053)
  beta-Oxidation, acyl-CoA synthesis (M00086)
  CMP-KDO biosynthesis, ribulose-5P => CMP-KDO (M00063)
  NADH:quinone oxidoreductase, prokaryotes (M00144)
  Citrate cycle, first carbon oxidation, oxaloacetate => 2-oxoglutarate (M00010)
  Glycolysis, core module involving three-carbon compounds (M00002)
  PRPP biosynthesis, ribose-5P => PRPP (M00005)
  Glycolysis (Embden-Meyerhof pathway), glucose => pyruvate (M00001)
  NAD biosynthesis, aspartate => quinolinate => NAD (M00115)
  Glutathione biosynthesis, glutamate => glutathione (M00118)
  Pentose phosphate pathway, non-oxidative phase, fructose-6P => ribose-5P (M00007)
  Proline biosynthesis, glutamate => proline (M00015)
  Lysine biosynthesis, succinyl-DAP pathway, aspartate => lysine (M00016)
  Threonine biosynthesis, aspartate => homoserine => threonine (M00018)
  Coenzyme A biosynthesis, pantothenate => CoA (M00120)
  Biotin biosynthesis, pimeloyl-ACP/CoA => biotin (M00123)
  UDP-Glc biosynthesis, Glc => UDP-Glc (M00549)
  Glycine cleavage system (M00621)
  Cytochrome o ubiquinol oxidase (M00417)
  Sulfur oxidation, SOX system, thiosulfate => sulfate (M00595)
  Isoleucine biosynthesis, threonine => 2-oxobutanoate => isoleucine (M00570)
  Pimeloyl-ACP biosynthesis, BioC-BioH pathway, malonyl-ACP => pimeloyl-ACP (M00572)
  F-type ATPase, prokaryotes and chloroplasts (M00157)
  Leucine biosynthesis, 2-oxoisovalerate => 2-oxoisocaproate (M00432)
  Fatty acid biosynthesis, initiation (M00082)
  Fatty acid biosynthesis, elongation (M00083)
  Pyruvate oxidation, pyruvate => acetyl-CoA (M00307)
  Phosphatidylcholine (PC) biosynthesis, PE => PC (M00091)
  Phosphatidylethanolamine (PE) biosynthesis, PA => PS => PE (M00093)
  Reductive pentose phosphate cycle (Calvin cycle) (M00165)
  Arginine biosynthesis, ornithine => arginine (M00844)
  dTDP-L-Rha biosynthesis, Glc-1P => dTDP-L-Rha (M00793)
  Glycogen biosynthesis, glucose-1P => glycogen/starch (M00854)
  Lipoic acid biosynthesis, plants and bacteria, octanoyl-ACP => dihydrolipoyl-E2/H (M00881)
  Molybdenum cofactor biosynthesis, GTP => molybdenum cofactor (M00880)
  Pyrimidine deoxyribonucleotide biosynthesis, UDP => dTTP (M00938)
  Proline degradation, proline => glutamate (M00970)
  UDP-GlcNAc biosynthesis, prokaryotes, Fru-6P => UDP-GlcNAc (M00909)
  Sulfur oxidation, tetrathionate intermediate (S4I) pathway, thiosulfate => sulfur + sulfate + thiosulfate (M00984)
  UDP-MurNAc biosynthesis, Fru-6P => UDP-MurNAc (M00995)
  UDP-GlcA/GalA biosynthesis, UDP-Glc => UDP-GlcA => UDP-GalA (M00999)
  GDP-Man biosynthesis, Fru-6P => GDP-Man (M01000)
  GDP-6-deoxy-Tal biosynthesis, GDP-Man => GDP-6-deoxy-Tal (M01019)

Related pathways:
  Glycolysis / Gluconeogenesis; Citrate cycle (TCA cycle); Pentose phosphate pathway; Pentose and glucuronate interconversions; Fructose and mannose metabolism; Galactose metabolism; Ascorbate and aldarate metabolism; Fatty acid biosynthesis; Fatty acid degradation; Mycolic acid biosynthesis; Ubiquinone and other terpenoid-quinone biosynthesis; Oxidative phosphorylation; Arginine biosynthesis; Purine metabolism; Pyrimidine metabolism; Alanine, aspartate and glutamate metabolism; Glycine, serine and threonine metabolism; Monobactam biosynthesis; Cysteine and methionine metabolism; Valine, leucine and isoleucine degradation; Valine, leucine and isoleucine biosynthesis; Lysine biosynthesis; Lysine degradation; Arginine and proline metabolism; Carbapenem biosynthesis; Histidine metabolism; Tyrosine metabolism; Phenylalanine metabolism; Phenylalanine, tyrosine and tryptophan biosynthesis; Novobiocin biosynthesis; beta-Alanine metabolism; Taurine and hypotaurine metabolism; Phosphonate and phosphinate metabolism; Selenocompound metabolism; D-Amino acid metabolism; Glutathione metabolism; Starch and sucrose metabolism; Amino sugar and nucleotide sugar metabolism; Streptomycin biosynthesis; Polyketide sugar unit biosynthesis; Acarbose and validamycin biosynthesis; Lipopolysaccharide biosynthesis; O-Antigen nucleotide sugar biosynthesis; Exopolysaccharide biosynthesis; Peptidoglycan biosynthesis; Teichoic acid biosynthesis; Glycerolipid metabolism; Inositol phosphate metabolism; Glycerophospholipid metabolism; Pyruvate metabolism; Chloroalkane and chloroalkene degradation; Naphthalene degradation; Glyoxylate and dicarboxylate metabolism; Propanoate metabolism; Butanoate metabolism; C5-Branched dibasic acid metabolism; One carbon pool by folate; Methane metabolism; Carbon fixation by Calvin cycle; Other carbon fixation pathways; Thiamine metabolism; Riboflavin metabolism; Vitamin B6 metabolism; Nicotinate and nicotinamide metabolism; Pantothenate and CoA biosynthesis; Biotin metabolism; Lipoic acid metabolism; Folate biosynthesis; Porphyrin metabolism; Terpenoid backbone biosynthesis; Carotenoid biosynthesis; Sesquiterpenoid and triterpenoid biosynthesis; Nitrogen metabolism; Sulfur metabolism; Biosynthesis of various plant secondary metabolites
